Pathway: Homologous recombination - Pseudomonas sp. SD17-1
KEGG pathway psdd03440
Organism: Pseudomonas sp. SD17-1 (Prokaryotes > Bacteria > other Gammaproteobacteria > Pseudomonas)
Projected from a reference pathway through KEGG orthologs, so not all of it need apply to this organism.
Only part of this genome's gene assignments is listed here.
Class: Genetic Information Processing > Replication and repair

[Genes]
ruvC (N0B28_06585): crossover junction endodeoxyribonuclease RuvC [K01159; EC 3.1.21.10]
polA (N0B28_00365): DNA polymerase I [K02335; EC 2.7.7.7]
dnaE (N0B28_06225): DNA polymerase III subunit alpha [K02337; EC 2.7.7.7]
dnaN (N0B28_00010): DNA polymerase III subunit beta [K02338; EC 2.7.7.7]
dnaX (N0B28_08450): DNA polymerase III subunit gamma/tau [K02343; EC 2.7.7.7]
recA (N0B28_06430): recombination protein RecA [K03553]
recO (N0B28_20610): DNA repair protein RecO (recombination protein O) [K03584]
recN (N0B28_22590): DNA repair protein RecN (Recombination protein N) [K03631]
recG (N0B28_25785): ATP-dependent DNA helicase RecG [K03655; EC 5.6.2.4]
